One subsystem of BH (cumbof/muODE), a genome-scale metabolic model of an organism or community that the file does not name: 10 reactions and 5 genes.

1. 4-Hydroxybenzaldehyde:NADP+ oxidoreductase, EC 1.2.1.96
   H2O + NADP + p-Hydroxybenzaldehyde ⇌ 2 H+ + NADPH + 4-Hydroxybenzoate  (cytosol)
   Genes: CP136423_1_1070 or CP136423_1_3212

2. benzaldehyde:NADP+ oxidoreductase, EC 1.2.1.7
   H2O + NADP + Benzaldehyde ⇌ 2 H+ + NADPH + Benzoate  (cytosol)
   Genes: CP136423_1_1070

3. Phenylethylalcohol:NAD+ oxidoreductase, EC 1.1.1.1
   NAD + 2-phenylethanol ⇌ H+ + NADH + alpha-Tolualdehyde  (cytosol)
   Genes: CP136423_1_1031 or CP136423_1_326 or CP136423_1_954

4. 4-Hydroxyphenylethanol:NAD+ oxidoreductase, EC 1.1.1.1
   NAD + Tyrosol ⇌ H+ + NADH + 4-Hydroxyphenylacetaldehyde  (cytosol)
   Genes: CP136423_1_1031 or CP136423_1_326 or CP136423_1_954

5. p-Methylbenzaldehyde:NADP+ oxidoreductase, EC 1.2.1.7
   H2O + NADP + p-Tolualdehyde ⇌ 2 H+ + NADPH + Toluate  (cytosol)
   Genes: CP136423_1_1070 or CP136423_1_3212

6. Benzaldehyde dehydrogenase, EC 1.2.1.7
   H2O + NAD + p-Tolualdehyde ⇌ 2 H+ + NADH + Toluate  (cytosol)
   Genes: CP136423_1_1070 or CP136423_1_3212

7. rxn03934, EC 1.2.1.7
   H2O + NADP + o-Tolualdehyde ⇌ 2 H+ + NADPH + o-Toluate  (cytosol)
   Genes: CP136423_1_1070 or CP136423_1_3212

8. rxn03935, EC 1.2.1.7
   H2O + NADP + m-Tolualdehyde ⇌ 2 H+ + NADPH + m-toluate  (cytosol)
   Genes: CP136423_1_1070 or CP136423_1_3212

9. Benzaldehyde dehydrogenase, EC 1.2.1.7
   H2O + NAD + m-Tolualdehyde ⇌ 2 H+ + NADH + m-toluate  (cytosol)
   Genes: CP136423_1_1070 or CP136423_1_3212

10. 3-hydroxybenzaldehyde:NADP+ oxidoreductase, EC 1.2.1.7
   H2O + NADP + 3-Hydroxybenzaldehyde ⇌ 2 H+ + NADPH + 3-Hydroxybenzoate  (cytosol)
   Genes: CP136423_1_1070

Genes: CP136423_1_1070, CP136423_1_3212, CP136423_1_1031, CP136423_1_326, CP136423_1_954

Subsystem: m-cresol degradation